Pathway: Metabolic pathways - Neisseria animalis (part 3 of 5)
KEGG pathway naq01100
Organism: Neisseria animalis (Prokaryotes > Bacteria > Betaproteobacteria > Neisseria)
Projected from a reference pathway through KEGG orthologs, so not all of it need apply to this organism.

[Tyrosine biosynthesis, chorismate => HPP => tyrosine (module M00025, complete in this genome)]
3) 3-(4-Hydroxyphenyl)pyruvate <=> L-Tyrosine. L-Tyrosine + 2-Oxoglutarate <=> 3-(4-Hydroxyphenyl)pyruvate + L-Glutamate (R00734, EC 2.6.1.1, 2.6.1.57, 2.6.1.9). Catalysed by aspartate aminotransferase: D0T90_00195; histidinol-phosphate aminotransferase: D0T90_08325; aromatic-amino-acid transaminase: D0T90_08110.

[Proline biosynthesis, glutamate => proline (module M00015, complete in this genome)]
1) L-Glutamate <=> L-Glutamyl 5-phosphate. ATP + L-Glutamate <=> ADP + L-Glutamyl 5-phosphate (R00239, EC 2.7.2.11). Catalysed by glutamate 5-kinase: D0T90_05560.
2) L-Glutamyl 5-phosphate <=> L-Glutamate 5-semialdehyde. L-Glutamate 5-semialdehyde + Orthophosphate + NADP+ <=> L-Glutamyl 5-phosphate + NADPH + H+ (R03313, EC 1.2.1.41). Catalysed by glutamate-5-semialdehyde dehydrogenase: D0T90_07935.
3) L-Glutamate 5-semialdehyde <=> (S)-1-Pyrroline-5-carboxylate. L-Glutamate 5-semialdehyde <=> (S)-1-Pyrroline-5-carboxylate + H2O (R03314). Non-enzymatic.
4) (S)-1-Pyrroline-5-carboxylate <=> L-Proline. L-Proline + NADP+ <=> (S)-1-Pyrroline-5-carboxylate + NADPH + H+ (R01251, EC 1.5.1.2). Catalysed by pyrroline-5-carboxylate reductase: D0T90_04795.

[UDP-Glc biosynthesis, Glc => UDP-Glc (module M00549, complete in this genome)]
1) alpha-D-Glucose <=> alpha-D-Glucose 6-phosphate. ATP + alpha-D-Glucose <=> ADP + alpha-D-Glucose 6-phosphate (R01786, EC 2.7.1.2). Catalysed by glucokinase: D0T90_07310.
2) alpha-D-Glucose 6-phosphate <=> D-Glucose 1-phosphate. D-Glucose 1-phosphate <=> alpha-D-Glucose 6-phosphate (R00959, EC 5.4.2.2). Catalysed by phosphomannomutase / phosphoglucomutase: D0T90_10280.
3) D-Glucose 1-phosphate <=> UDP-glucose. UTP + D-Glucose 1-phosphate <=> Diphosphate + UDP-glucose (R00289, EC 2.7.7.9). Catalysed by UTP--glucose-1-phosphate uridylyltransferase: galU (D0T90_02140).

[Phosphatidylethanolamine (PE) biosynthesis, PA => PS => PE (module M00093, complete in this genome)]
1) Phosphatidate <=> CDP-diacylglycerol. CTP + Phosphatidate <=> Diphosphate + CDP-diacylglycerol (R01799, EC 2.7.7.41). Catalysed by phosphatidate cytidylyltransferase: D0T90_04000.
2) CDP-diacylglycerol <=> Phosphatidylserine. CDP-diacylglycerol + L-Serine <=> CMP + Phosphatidylserine (R01800, EC 2.7.8.8). Catalysed by CDP-diacylglycerol---serine O-phosphatidyltransferase: pssA (D0T90_07280).
3) Phosphatidylserine <=> Phosphatidylethanolamine. Phosphatidylserine <=> Phosphatidylethanolamine + CO2 (R02055, EC 4.1.1.65). Catalysed by phosphatidylserine decarboxylase: D0T90_09210.

[Arginine biosynthesis, ornithine => arginine (module M00844, complete in this genome)]
1) Carbamoyl phosphate + L-Ornithine <=> L-Citrulline. Carbamoyl phosphate + L-Ornithine <=> Orthophosphate + L-Citrulline (R01398, EC 2.1.3.3). Catalysed by ornithine carbamoyltransferase: D0T90_06955.
2) L-Citrulline + L-Aspartate <=> N-(L-Arginino)succinate. ATP + L-Citrulline + L-Aspartate <=> AMP + Diphosphate + N-(L-Arginino)succinate (R01954, EC 6.3.4.5). Catalysed by argininosuccinate synthase: D0T90_05960.
3) N-(L-Arginino)succinate <=> L-Arginine + Fumarate. N-(L-Arginino)succinate <=> Fumarate + L-Arginine (R01086, EC 4.3.2.1). Catalysed by argininosuccinate lyase: argH (D0T90_00340).

[Cysteine biosynthesis, serine => cysteine (module M00021, complete in this genome)]
1) L-Serine <=> O-Acetyl-L-serine. L-Serine + Acetyl-CoA <=> O-Acetyl-L-serine + CoA (R00586, EC 2.3.1.30). Catalysed by serine O-acetyltransferase: cysE (D0T90_08000).
2) O-Acetyl-L-serine + Hydrogen sulfide <=> L-Cysteine. O-Acetyl-L-serine + Hydrogen sulfide <=> L-Cysteine + Acetate (R00897, EC 2.5.1.47). Catalysed by cysteine synthase: cysK (D0T90_02955).

[Glutathione biosynthesis, glutamate => glutathione (module M00118, complete in this genome)]
1) L-Glutamate <=> gamma-L-Glutamyl-L-cysteine. ATP + L-Glutamate + L-Cysteine <=> ADP + Orthophosphate + gamma-L-Glutamyl-L-cysteine (R00894, EC 6.3.2.2). Catalysed by glutamate---cysteine ligase: gshA (D0T90_09945).
2) gamma-L-Glutamyl-L-cysteine <=> Glutathione. ATP + gamma-L-Glutamyl-L-cysteine + Glycine <=> ADP + Orthophosphate + Glutathione (R00497, EC 6.3.2.3). Catalysed by glutathione synthase: gshB (D0T90_07970).

[Phosphate acetyltransferase-acetate kinase pathway, acetyl-CoA => acetate (module M00579, complete in this genome)]
1) Acetyl-CoA <=> Acetyl phosphate. Acetyl-CoA + Orthophosphate <=> CoA + Acetyl phosphate (R00230, EC 2.3.1.8). Catalysed by phosphate acetyltransferase: D0T90_01920.
2) Acetyl phosphate <=> Acetate. ATP + Acetate <=> ADP + Acetyl phosphate (R00315, EC 2.7.2.1). Catalysed by acetate kinase: D0T90_09040.

[Proline degradation, proline => glutamate (module M00970, complete in this genome)]
1) L-Proline <=> (S)-1-Pyrroline-5-carboxylate. L-Proline + Quinone <=> (S)-1-Pyrroline-5-carboxylate + Hydroquinone (R01253, EC 1.5.5.2). Catalysed by RHH-type transcriptional regulator, proline utilization regulon repressor / proline dehydrogenase / delta 1-pyrroline-5-carboxylate dehydrogenase: putA (D0T90_06845).
2) (S)-1-Pyrroline-5-carboxylate <=> L-Glutamate 5-semialdehyde. L-Glutamate 5-semialdehyde <=> (S)-1-Pyrroline-5-carboxylate + H2O (R03314). Non-enzymatic.
3) L-Glutamate 5-semialdehyde <=> L-Glutamate. L-Glutamate 5-semialdehyde + NADP+ + H2O <=> L-Glutamate + NADPH + H+ (R13148, EC 1.2.1.88). Catalysed by RHH-type transcriptional regulator, proline utilization regulon repressor / proline dehydrogenase / delta 1-pyrroline-5-carboxylate dehydrogenase: putA.

[Reductive pentose phosphate cycle (Calvin cycle) (module M00165, partly present)]
1) CO2 + D-Ribulose 1,5-bisphosphate <=> 3-Phospho-D-glycerate. Reaction R00024. No gene is listed for this step.
2) 3-Phospho-D-glycerate <=> 3-Phospho-D-glyceroyl phosphate. Reaction R01512 (D0T90_05155), as in step 3 of module M00002.
3) 3-Phospho-D-glyceroyl phosphate <=> D-Glyceraldehyde 3-phosphate. Reaction R01061 (gap), as in step 2 of module M00002.
4) D-Glyceraldehyde 3-phosphate <=> Glycerone phosphate. Reaction R01015 (D0T90_06115), as in step 1 of module M00002.
5) D-Glyceraldehyde 3-phosphate + Glycerone phosphate <=> D-Fructose 1,6-bisphosphate. D-Fructose 1,6-bisphosphate <=> Glycerone phosphate + D-Glyceraldehyde 3-phosphate (R01068, EC 4.1.2.13). Catalysed by fructose-bisphosphate aldolase, class II: D0T90_03350.
6) D-Fructose 1,6-bisphosphate <=> D-Fructose 6-phosphate. D-Fructose 1,6-bisphosphate + H2O <=> D-Fructose 6-phosphate + Orthophosphate (R00762, EC 3.1.3.11). Catalysed by fructose-1,6-bisphosphatase I: D0T90_07695.
7) D-Fructose 6-phosphate + D-Glyceraldehyde 3-phosphate <=> D-Erythrose 4-phosphate + D-Xylulose 5-phosphate. Reaction R01067 (tkt), as in step 8 of module M00004.
8) D-Erythrose 4-phosphate + Glycerone phosphate <=> Sedoheptulose 1,7-bisphosphate. Sedoheptulose 1,7-bisphosphate <=> Glycerone phosphate + D-Erythrose 4-phosphate (R01829, EC 4.1.2.13). Catalysed by fructose-bisphosphate aldolase, class II: D0T90_03350.
9) From the product of step 7: D-Erythrose 4-phosphate + D-Fructose 6-phosphate <=> Sedoheptulose 7-phosphate + D-Glyceraldehyde 3-phosphate. Reaction R08575 (tal), as in step 7 of module M00004.
10) From the product of step 8: Sedoheptulose 1,7-bisphosphate <=> Sedoheptulose 7-phosphate. Reaction R01845. No gene is listed for this step.
11) Sedoheptulose 7-phosphate + D-Glyceraldehyde 3-phosphate <=> D-Ribose 5-phosphate + D-Xylulose 5-phosphate. Reaction R01641 (tkt), as in step 6 of module M00004.
12) D-Ribose 5-phosphate <=> D-Ribulose 5-phosphate. Reaction R01056 (rpiA), as in step 5 of module M00004.
13) From the product of step 11: D-Xylulose 5-phosphate <=> D-Ribulose 5-phosphate. Reaction R01529 (D0T90_08910), as in step 4 of module M00004.
14) D-Ribulose 5-phosphate <=> D-Ribulose 1,5-bisphosphate. Reaction R01523. No gene is listed for this step.

[KDO2-lipid A biosynthesis, Raetz pathway, LpxL-LpxM type (module M00060, partly present)]
1) UDP-N-acetyl-alpha-D-glucosamine <=> UDP-3-O-(3-hydroxytetradecanoyl)-N-acetylglucosamine. (3R)-3-Hydroxytetradecanoyl-[acyl-carrier protein] + UDP-N-acetyl-alpha-D-glucosamine <=> Acyl-carrier protein + UDP-3-O-(3-hydroxytetradecanoyl)-N-acetylglucosamine (R04567, EC 2.3.1.129). Catalysed by UDP-N-acetylglucosamine acyltransferase: D0T90_03960.
2) UDP-3-O-(3-hydroxytetradecanoyl)-N-acetylglucosamine <=> UDP-3-O-(3-hydroxytetradecanoyl)-D-glucosamine. UDP-3-O-(3-hydroxytetradecanoyl)-N-acetylglucosamine + H2O <=> UDP-3-O-(3-hydroxytetradecanoyl)-D-glucosamine + Acetate (R04587, EC 3.5.1.108). Catalysed by UDP-3-O-[3-hydroxymyristoyl] N-acetylglucosamine deacetylase: D0T90_04780.
3) UDP-3-O-(3-hydroxytetradecanoyl)-D-glucosamine <=> UDP-2,3-bis(3-hydroxytetradecanoyl)glucosamine. UDP-3-O-(3-hydroxytetradecanoyl)-D-glucosamine + (3R)-3-Hydroxytetradecanoyl-[acyl-carrier protein] <=> UDP-2,3-bis(3-hydroxytetradecanoyl)glucosamine + Acyl-carrier protein (R04550, EC 2.3.1.191). Catalysed by UDP-3-O-[3-hydroxymyristoyl] glucosamine N-acyltransferase: lpxD (D0T90_03975).
4) UDP-2,3-bis(3-hydroxytetradecanoyl)glucosamine <=> Lipid X. UDP-2,3-bis(3-hydroxytetradecanoyl)glucosamine + H2O <=> UMP + Lipid X (R04549, EC 3.6.1.54). Catalysed by UDP-2,3-diacylglucosamine hydrolase: lpxH (D0T90_06605).
5) UDP-2,3-bis(3-hydroxytetradecanoyl)glucosamine + Lipid X <=> Lipid A disaccharide. UDP-2,3-bis(3-hydroxytetradecanoyl)glucosamine + Lipid X <=> UDP + Lipid A disaccharide (R04606, EC 2.4.1.182). Catalysed by lipid-A-disaccharide synthase: D0T90_03940.
6) Lipid A disaccharide <=> 2,3,2'3'-Tetrakis(3-hydroxytetradecanoyl)-D-glucosaminyl-1,6-beta-D-glucosamine 1,4'-bisphosphate. ATP + Lipid A disaccharide <=> ADP + 2,3,2'3'-Tetrakis(3-hydroxytetradecanoyl)-D-glucosaminyl-1,6-beta-D-glucosamine 1,4'-bisphosphate (R04657, EC 2.7.1.130). Catalysed by tetraacyldisaccharide 4'-kinase: D0T90_08295.
7) 2,3,2'3'-Tetrakis(3-hydroxytetradecanoyl)-D-glucosaminyl-1,6-beta-D-glucosamine 1,4'-bisphosphate <=> 3-Deoxy-D-manno-octulosonyl-lipid IV(A). 2,3,2'3'-Tetrakis(3-hydroxytetradecanoyl)-D-glucosaminyl-1,6-beta-D-glucosamine 1,4'-bisphosphate + CMP-3-deoxy-D-manno-octulosonate <=> 3-Deoxy-D-manno-octulosonyl-lipid IV(A) + CMP (R04658, EC 2.4.99.12). Catalysed by 3-deoxy-D-manno-octulosonic-acid transferase: D0T90_05855.
8) 3-Deoxy-D-manno-octulosonyl-lipid IV(A) <=> KDO2-lipid IVA. 3-Deoxy-D-manno-octulosonyl-lipid IV(A) + CMP-3-deoxy-D-manno-octulosonate <=> KDO2-lipid IVA + CMP (R05074, EC 2.4.99.13). Catalysed by 3-deoxy-D-manno-octulosonic-acid transferase: D0T90_05855.
9) KDO2-lipid IVA <=> Lauroyl-KDO2-lipid IV(A). Dodecanoyl-[acyl-carrier protein] + KDO2-lipid IVA <=> Lauroyl-KDO2-lipid IV(A) + Acyl-carrier protein (R05146, EC 2.3.1.241). Catalysed by Kdo2-lipid IVA lauroyltransferase/acyltransferase: D0T90_07770.
10) Lauroyl-KDO2-lipid IV(A) <=> KDO2-lipid A. Reaction R05075. No gene is listed for this step.

[Riboflavin biosynthesis, plants and bacteria, GTP => riboflavin/FMN/FAD (module M00125, partly present)]
1) GTP <=> 2,5-Diamino-6-(5-phospho-D-ribosylamino)pyrimidin-4(3H)-one. GTP + 4 H2O <=> Formate + 2,5-Diamino-6-(5-phospho-D-ribosylamino)pyrimidin-4(3H)-one + 2 Orthophosphate (R00425, EC 3.5.4.25). Catalysed by GTP cyclohydrolase II: ribA (D0T90_02120); 3,4-dihydroxy 2-butanone 4-phosphate synthase / GTP cyclohydrolase II: ribB (D0T90_01065).
2) 2,5-Diamino-6-(5-phospho-D-ribosylamino)pyrimidin-4(3H)-one <=> 5-Amino-6-(5'-phosphoribosylamino)uracil. 2,5-Diamino-6-(5-phospho-D-ribosylamino)pyrimidin-4(3H)-one + H2O <=> 5-Amino-6-(5'-phosphoribosylamino)uracil + Ammonia (R03459, EC 3.5.4.26). Catalysed by diaminohydroxyphosphoribosylaminopyrimidine deaminase / 5-amino-6-(5-phosphoribosylamino)uracil reductase: ribD (D0T90_03210).
3) 5-Amino-6-(5'-phosphoribosylamino)uracil <=> 5-Amino-6-(5'-phospho-D-ribitylamino)uracil. 5-Amino-6-(5'-phospho-D-ribitylamino)uracil + NADP+ <=> 5-Amino-6-(5'-phosphoribosylamino)uracil + NADPH + H+ (R03458, EC 1.1.1.193). Catalysed by diaminohydroxyphosphoribosylaminopyrimidine deaminase / 5-amino-6-(5-phosphoribosylamino)uracil reductase: ribD.
4) 5-Amino-6-(5'-phospho-D-ribitylamino)uracil <=> 5-Amino-6-(1-D-ribitylamino)uracil. Reaction R07280. No gene is listed for this step.
5) New starting compound: D-Ribulose 5-phosphate <=> L-3,4-Dihydroxybutan-2-one 4-phosphate. D-Ribulose 5-phosphate <=> L-3,4-Dihydroxybutan-2-one 4-phosphate + Formate (R07281, EC 4.1.99.12). Catalysed by 3,4-dihydroxy 2-butanone 4-phosphate synthase / GTP cyclohydrolase II: ribB.
6) 5-Amino-6-(1-D-ribitylamino)uracil + L-3,4-Dihydroxybutan-2-one 4-phosphate <=> 6,7-Dimethyl-8-(D-ribityl)lumazine. 5-Amino-6-(1-D-ribitylamino)uracil + L-3,4-Dihydroxybutan-2-one 4-phosphate <=> 6,7-Dimethyl-8-(D-ribityl)lumazine + 2 H2O + Orthophosphate (R04457, EC 2.5.1.78). Catalysed by 6,7-dimethyl-8-ribityllumazine synthase: D0T90_07180.
7) 6,7-Dimethyl-8-(D-ribityl)lumazine <=> Riboflavin. 2 6,7-Dimethyl-8-(D-ribityl)lumazine <=> Riboflavin + 5-Amino-6-(1-D-ribitylamino)uracil (R00066, EC 2.5.1.9). Catalysed by riboflavin synthase: D0T90_08915.
8) Riboflavin <=> FMN. ATP + Riboflavin <=> ADP + FMN (R00549, EC 2.7.1.26). Catalysed by riboflavin kinase / FMN adenylyltransferase: D0T90_06180.
9) FMN <=> FAD. ATP + FMN <=> Diphosphate + FAD (R00161, EC 2.7.7.2). Catalysed by riboflavin kinase / FMN adenylyltransferase: D0T90_06180.

[Methionine biosynthesis, aspartate => homoserine => methionine (module M00017, partly present)]
1) L-Aspartate <=> 4-Phospho-L-aspartate. Reaction R00480 (D0T90_07785), as in step 1 of module M00016.
2) 4-Phospho-L-aspartate <=> L-Aspartate 4-semialdehyde. Reaction R02291 (asd), as in step 2 of module M00016.
3) L-Aspartate 4-semialdehyde <=> L-Homoserine. Reaction R01773 (D0T90_10110), as in step 3 of module M00018. Alternatively: Reaction R01775 (D0T90_10110), as in step 3 of module M00018.
4) L-Homoserine <=> O-Succinyl-L-homoserine. Succinyl-CoA + L-Homoserine <=> CoA + O-Succinyl-L-homoserine (R01777, EC 2.3.1.46). Catalysed by homoserine O-acetyltransferase/O-succinyltransferase: D0T90_09880.
5) O-Succinyl-L-homoserine <=> L-Cystathionine. O-Succinyl-L-homoserine + L-Cysteine <=> L-Cystathionine + Succinate (R03260, EC 2.5.1.48). Catalysed by cystathionine gamma-synthase: D0T90_01355.
6) From the product of step 3: L-Homoserine <=> O-Phospho-L-homoserine. Reaction R01771 (thrH, thrB), as in step 4 of module M00018.
7) O-Phospho-L-homoserine <=> L-Cystathionine. Reaction R13363. No gene is listed for this step.
8) L-Cystathionine <=> L-Homocysteine. Reaction R01286. No gene is listed for this step.
9) L-Homocysteine <=> L-Methionine. 5-Methyltetrahydropteroyltri-L-glutamate + L-Homocysteine <=> Tetrahydropteroyltri-L-glutamate + L-Methionine (R04405, EC 2.1.1.14). Catalysed by 5-methyltetrahydropteroyltriglutamate--homocysteine methyltransferase: D0T90_01490.

[C5 isoprenoid biosynthesis, non-mevalonate pathway (module M00096, partly present)]
1) D-Glyceraldehyde 3-phosphate + Pyruvate <=> 1-Deoxy-D-xylulose 5-phosphate. Pyruvate + D-Glyceraldehyde 3-phosphate <=> 1-Deoxy-D-xylulose 5-phosphate + CO2 (R05636, EC 2.2.1.7). Catalysed by 1-deoxy-D-xylulose-5-phosphate synthase: D0T90_02840.
2) 1-Deoxy-D-xylulose 5-phosphate <=> 2-C-Methyl-D-erythritol 4-phosphate. 2-C-Methyl-D-erythritol 4-phosphate + NADP+ <=> 1-Deoxy-D-xylulose 5-phosphate + NADPH + H+ (R05688, EC 1.1.1.267). Catalysed by 1-deoxy-D-xylulose-5-phosphate reductoisomerase: D0T90_03995.
3) 2-C-Methyl-D-erythritol 4-phosphate <=> 4-(Cytidine 5'-diphospho)-2-C-methyl-D-erythritol. 2-C-Methyl-D-erythritol 4-phosphate + CTP <=> 4-(Cytidine 5'-diphospho)-2-C-methyl-D-erythritol + Diphosphate (R05633, EC 2.7.7.60). Catalysed by 2-C-methyl-D-erythritol 4-phosphate cytidylyltransferase: D0T90_00535.
4) 4-(Cytidine 5'-diphospho)-2-C-methyl-D-erythritol <=> 2-Phospho-4-(cytidine 5'-diphospho)-2-C-methyl-D-erythritol. 4-(Cytidine 5'-diphospho)-2-C-methyl-D-erythritol + ATP <=> 2-Phospho-4-(cytidine 5'-diphospho)-2-C-methyl-D-erythritol + ADP (R05634, EC 2.7.1.148). Catalysed by 4-diphosphocytidyl-2-C-methyl-D-erythritol kinase: D0T90_09510.
5) 2-Phospho-4-(cytidine 5'-diphospho)-2-C-methyl-D-erythritol <=> 2-C-Methyl-D-erythritol 2,4-cyclodiphosphate. 2-Phospho-4-(cytidine 5'-diphospho)-2-C-methyl-D-erythritol <=> 2-C-Methyl-D-erythritol 2,4-cyclodiphosphate + CMP (R05637, EC 4.6.1.12). Catalysed by 2-C-methyl-D-erythritol 2,4-cyclodiphosphate synthase: D0T90_09420.
6) 2-C-Methyl-D-erythritol 2,4-cyclodiphosphate <=> 1-Hydroxy-2-methyl-2-butenyl 4-diphosphate. 2-C-Methyl-D-erythritol 2,4-cyclodiphosphate + 2 Reduced ferredoxin <=> 1-Hydroxy-2-methyl-2-butenyl 4-diphosphate + H2O + 2 Oxidized ferredoxin (R08689, EC 1.17.7.1). Catalysed by (E)-4-hydroxy-3-methylbut-2-enyl-diphosphate synthase: D0T90_00900. Alternatively: 1-Hydroxy-2-methyl-2-butenyl 4-diphosphate + H2O + Oxidized flavodoxin <=> 2-C-Methyl-D-erythritol 2,4-cyclodiphosphate + Reduced flavodoxin (R10859, EC 1.17.7.3). Catalysed by (E)-4-hydroxy-3-methylbut-2-enyl-diphosphate synthase: D0T90_00900.
7) 1-Hydroxy-2-methyl-2-butenyl 4-diphosphate <=> Isopentenyl diphosphate. 1-Hydroxy-2-methyl-2-butenyl 4-diphosphate + 2 Reduced ferredoxin + 2 H+ <=> Isopentenyl diphosphate + 2 Oxidized ferredoxin + H2O (R05884, EC 1.17.7.4). Catalysed by 4-hydroxy-3-methylbut-2-en-1-yl diphosphate reductase: D0T90_06545.
8) Isopentenyl diphosphate <=> Dimethylallyl diphosphate. Reaction R01123. No gene is listed for this step.

[Reductive citrate cycle (Arnon-Buchanan cycle) (module M00173, partly present)]
1) Acetyl-CoA <=> Pyruvate. Reaction R01196 or R10866. No gene is listed for this step.
2) Pyruvate <=> Phosphoenolpyruvate. ATP + Pyruvate + H2O <=> AMP + Phosphoenolpyruvate + Orthophosphate (R00199, EC 2.7.9.2). Catalysed by pyruvate, water dikinase: D0T90_01295.
3) Phosphoenolpyruvate <=> Oxaloacetate. Orthophosphate + Oxaloacetate <=> H2O + Phosphoenolpyruvate + CO2 (R00345, EC 4.1.1.31). Catalysed by phosphoenolpyruvate carboxylase: D0T90_01975.
4) Oxaloacetate <=> (S)-Malate. Reaction R00342 (D0T90_01030), as in step 10 of module M00009.
5) (S)-Malate <=> Fumarate. Reaction R01082 (D0T90_07115), as in step 9 of module M00009.
6) Fumarate <=> Succinate. Reaction R02164 (sdhA, D0T90_02240, sdhC, sdhD), as in step 8 of module M00009.
7) Succinate <=> Succinyl-CoA. Reaction R00405. No gene is listed for this step.
8) Succinyl-CoA <=> 2-Oxoglutarate. Reaction R01197. No gene is listed for this step.
9) 2-Oxoglutarate <=> Isocitrate. Reaction R00267 (D0T90_09410), as in step 3 of module M00009.
10) Isocitrate <=> cis-Aconitate. Reaction R01900 (acnB), as in step 2 of module M00009.
11) cis-Aconitate <=> Citrate. Reaction R01325 (acnB), as in step 2 of module M00009.
12) Citrate <=> (3S)-Citryl-CoA. Reaction R01322. No gene is listed for this step.
13) (3S)-Citryl-CoA <=> Oxaloacetate + Acetyl-CoA. Reaction R00354. No gene is listed for this step.

[Formaldehyde assimilation, serine pathway (module M00346, partly present)]
1) Glycine <=> L-Serine. Reaction R00945 (D0T90_01435), as in step 1 of module M00140.
2) L-Serine <=> Hydroxypyruvate. Reaction R00588. No gene is listed for this step.
3) Hydroxypyruvate <=> D-Glycerate. D-Glycerate + NAD+ <=> Hydroxypyruvate + NADH + H+ (R01388, EC 1.1.1.29). Catalysed by glycerate dehydrogenase: D0T90_04800.
4) D-Glycerate <=> 2-Phospho-D-glycerate. D-Glycerate + ATP <=> 2-Phospho-D-glycerate + ADP (R08572, EC 2.7.1.165). Catalysed by glycerate 2-kinase: D0T90_07860.
5) 2-Phospho-D-glycerate <=> Phosphoenolpyruvate. Reaction R00658 (D0T90_09920), as in step 5 of module M00002.
6) Phosphoenolpyruvate <=> Oxaloacetate. Reaction R00345 (D0T90_01975), as in step 3 of module M00173.
7) Oxaloacetate <=> (S)-Malate. Reaction R00342 (D0T90_01030), as in step 10 of module M00009.
8) (S)-Malate <=> L-Malyl-CoA. Reaction R01256. No gene is listed for this step.
9) L-Malyl-CoA <=> Glyoxylate. Reaction R00473. No gene is listed for this step.
10) Glyoxylate <=> Glycine. Reaction R00588. No gene is listed for this step.

[Ubiquinone biosynthesis, prokaryotes, chorismate (+ polyprenyl-PP) => ubiquinol (module M00117, partly present)]
1) Chorismate <=> 4-Hydroxybenzoate. 4-Hydroxybenzoate + Pyruvate <=> Chorismate (R01302, EC 4.1.3.40). Catalysed by chorismate lyase: D0T90_08050.
2) 4-Hydroxybenzoate + all-trans-Polyprenyl diphosphate <=> 4-Hydroxy-3-polyprenylbenzoate. all-trans-Polyprenyl diphosphate + 4-Hydroxybenzoate <=> 4-Hydroxy-3-polyprenylbenzoate + Diphosphate (R05000, EC 2.5.1.39). Catalysed by 4-hydroxybenzoate polyprenyltransferase: D0T90_08045.
3) 4-Hydroxy-3-polyprenylbenzoate <=> 2-Polyprenylphenol. 2-Polyprenylphenol + CO2 <=> 4-Hydroxy-3-polyprenylbenzoate (R04985, EC 4.1.1.98). Catalysed by 4-hydroxy-3-polyprenylbenzoate decarboxylase: D0T90_02325; flavin prenyltransferase: D0T90_04175.
4) 2-Polyprenylphenol <=> 2-Polyprenyl-6-hydroxyphenol. Reaction R08768. No gene is listed for this step.
5) 2-Polyprenyl-6-hydroxyphenol <=> 2-Polyprenyl-6-methoxyphenol. 2-Polyprenyl-6-hydroxyphenol + S-Adenosyl-L-methionine <=> 2-Polyprenyl-6-methoxyphenol + S-Adenosyl-L-homocysteine (R08769, EC 2.1.1.222). Catalysed by 2-polyprenyl-6-hydroxyphenyl methylase / 3-demethylubiquinone-9 3-methyltransferase: ubiG (D0T90_04240).
6) 2-Polyprenyl-6-methoxyphenol <=> 2-Methoxy-6-all-trans-polyprenyl-1,4-benzoquinol. Reaction R12658. No gene is listed for this step.
7) 2-Methoxy-6-all-trans-polyprenyl-1,4-benzoquinol <=> 5-Methoxy-2-methyl-3-(all-trans-polyprenyl)benzene-1,4-diol. S-Adenosyl-L-methionine + 2-Methoxy-6-all-trans-polyprenyl-1,4-benzoquinol <=> S-Adenosyl-L-homocysteine + 5-Methoxy-2-methyl-3-(all-trans-polyprenyl)benzene-1,4-diol (R09737, EC 2.1.1.201). Catalysed by demethylmenaquinone methyltransferase / 2-methoxy-6-polyprenyl-1,4-benzoquinol methylase: ubiE (D0T90_00605).
8) 5-Methoxy-2-methyl-3-(all-trans-polyprenyl)benzene-1,4-diol <=> 3-Demethylubiquinol. Reaction R12067. No gene is listed for this step.
9) 3-Demethylubiquinol <=> Ubiquinol. S-Adenosyl-L-methionine + 3-Demethylubiquinol <=> S-Adenosyl-L-homocysteine + Ubiquinol (R12657, EC 2.1.1.64). Catalysed by 2-polyprenyl-6-hydroxyphenyl methylase / 3-demethylubiquinone-9 3-methyltransferase: ubiG.

[Pyridoxal phosphate biosynthesis, erythrose-4P => pyridoxal-P (module M00124, partly present)]
1) D-Erythrose 4-phosphate <=> 4-Phospho-D-erythronate. Reaction R01825. No gene is listed for this step.
2) 4-Phospho-D-erythronate <=> 2-Oxo-3-hydroxy-4-phosphobutanoate. Reaction R04210. No gene is listed for this step.
3) 2-Oxo-3-hydroxy-4-phosphobutanoate <=> O-Phospho-4-hydroxy-L-threonine. O-Phospho-4-hydroxy-L-threonine + 2-Oxoglutarate <=> 2-Oxo-3-hydroxy-4-phosphobutanoate + L-Glutamate (R05085, EC 2.6.1.52). Catalysed by phosphoserine aminotransferase: serC (D0T90_09830).
4) O-Phospho-4-hydroxy-L-threonine <=> 2-Amino-3-oxo-4-phosphonooxybutyrate. O-Phospho-4-hydroxy-L-threonine + NAD+ <=> 2-Amino-3-oxo-4-phosphonooxybutyrate + NADH + H+ (R05681, EC 1.1.1.262). Catalysed by 4-hydroxythreonine-4-phosphate dehydrogenase: pdxA (D0T90_04185).
5) 2-Amino-3-oxo-4-phosphonooxybutyrate <=> 3-Amino-2-oxopropyl phosphate. 2-Amino-3-oxo-4-phosphonooxybutyrate <=> 3-Amino-2-oxopropyl phosphate + CO2 (R07406, EC 1.1.1.262). Catalysed by 4-hydroxythreonine-4-phosphate dehydrogenase: pdxA.
6) 3-Amino-2-oxopropyl phosphate <=> Pyridoxine phosphate. 3-Amino-2-oxopropyl phosphate + 1-Deoxy-D-xylulose 5-phosphate <=> Pyridoxine phosphate + Orthophosphate + 2 H2O (R05838, EC 2.6.99.2). Catalysed by pyridoxine 5-phosphate synthase: D0T90_03395.
7) Pyridoxine phosphate <=> Pyridoxal phosphate. Pyridoxine phosphate + Oxygen <=> Hydrogen peroxide + Pyridoxal phosphate (R00278, EC 1.4.3.5). Catalysed by pyridoxamine 5'-phosphate oxidase: pdxH (D0T90_09865).

[Pantothenate biosynthesis, valine/L-aspartate => pantothenate (module M00119, partly present)]
1) L-Valine <=> 3-Methyl-2-oxobutanoic acid. Reaction R01214 (ilvE), as in step 5 of module M00019.
2) 3-Methyl-2-oxobutanoic acid <=> 2-Dehydropantoate. 5,10-Methylenetetrahydrofolate + 3-Methyl-2-oxobutanoic acid + H2O <=> Tetrahydrofolate + 2-Dehydropantoate (R01226, EC 2.1.2.11). Catalysed by 3-methyl-2-oxobutanoate hydroxymethyltransferase: panB (D0T90_09800).
3) 2-Dehydropantoate <=> (R)-Pantoate. Reaction R02472. No gene is listed for this step.
4) New starting compound: L-Aspartate <=> beta-Alanine. L-Aspartate <=> beta-Alanine + CO2 (R00489, EC 4.1.1.11). Catalysed by aspartate 1-decarboxylase: D0T90_10415.
5) (R)-Pantoate + beta-Alanine <=> Pantothenate. ATP + (R)-Pantoate + beta-Alanine <=> AMP + Diphosphate + Pantothenate (R02473, EC 6.3.2.1). Catalysed by pantoate--beta-alanine ligase: D0T90_09835.

[Denitrification, nitrate => nitrogen (module M00529, partly present)]
1) Nitrate <=> Nitrite. Reaction R00798. No gene is listed for this step.
2) Nitrite <=> Nitric oxide. Nitric oxide + H2O + Ferricytochrome c <=> Nitrite + Ferrocytochrome c + H+ (R00783, EC 1.7.2.1). Catalysed by nitrite reductase (NO-forming): nirK (D0T90_01880). Alternatively: Nitric oxide + H2O + Oxidized azurin <=> Nitrite + Reduced azurin + H+ (R00785, EC 1.7.2.1). Catalysed by nitrite reductase (NO-forming): nirK.
3) Nitric oxide <=> Nitrous oxide. 2 Nitric oxide + 2 Ferrocytochrome c + 2 H+ <=> Nitrous oxide + 2 Ferricytochrome c + H2O (R00294, EC 1.7.2.5). Catalysed by nitric oxide reductase subunit B: D0T90_01885.
4) Nitrous oxide <=> Nitrogen. Nitrogen + 2 Ferricytochrome c + H2O <=> Nitrous oxide + 2 Ferrocytochrome c + 2 H+ (R02804, EC 1.7.2.4). Catalysed by nitrous-oxide reductase: nosZ (D0T90_01750).

[Adenine ribonucleotide degradation, AMP => Urate (module M00958, partly present)]
1) AMP <=> IMP. Reaction R00181. No gene is listed for this step.
2) IMP <=> Inosine. IMP + H2O <=> Inosine + Orthophosphate (R01126, EC 3.1.3.5). Catalysed by 5'/3'-nucleotidase: surE (D0T90_10385).
3) From the substrate of step 1: AMP <=> Adenosine. AMP + H2O <=> Adenosine + Orthophosphate (R00183, EC 3.1.3.5). Catalysed by 5'/3'-nucleotidase: surE.
4) Adenosine <=> Inosine. Adenosine + H2O <=> Inosine + Ammonia (R01560, EC 3.5.4.4). Catalysed by purine-nucleoside/S-methyl-5'-thioadenosine phosphorylase / adenosine deaminase: pgeF (D0T90_00370).
5) Inosine <=> Hypoxanthine. Inosine + Orthophosphate <=> Hypoxanthine + alpha-D-Ribose 1-phosphate (R01863, EC 2.4.2.1). Catalysed by purine-nucleoside/S-methyl-5'-thioadenosine phosphorylase / adenosine deaminase: pgeF.
6) Hypoxanthine <=> Xanthine. Reaction R01768 or R01769. No gene is listed for this step.
7) Xanthine <=> Urate. Reaction R02103 or R02107. No gene is listed for this step.

[GABA (gamma-Aminobutyrate) shunt (module M00027, partly present)]
1) L-Glutamate <=> 4-Aminobutanoate. Reaction R00261. No gene is listed for this step.
2) 4-Aminobutanoate <=> Succinate semialdehyde. 4-Aminobutanoate + 2-Oxoglutarate <=> Succinate semialdehyde + L-Glutamate (R01648, EC 2.6.1.19). Catalysed by 4-aminobutyrate aminotransferase: gabT (D0T90_04820).
3) Succinate semialdehyde <=> Succinate. Succinate semialdehyde + NAD+ + H2O <=> Succinate + NADH + H+ (R00713, EC 1.2.1.16, 1.2.1.24). Catalysed by succinate-semialdehyde dehydrogenase / glutarate-semialdehyde dehydrogenase: D0T90_04825; succinate-semialdehyde dehydrogenase: D0T90_07525. Alternatively: Succinate semialdehyde + NADP+ + H2O <=> Succinate + NADPH + H+ (R00714, EC 1.2.1.16, 1.2.1.79). Catalysed by succinate-semialdehyde dehydrogenase / glutarate-semialdehyde dehydrogenase: D0T90_04825; succinate-semialdehyde dehydrogenase: D0T90_07525.

[Assimilatory sulfate reduction, sulfate => H2S (module M00176, partly present)]
1) Sulfate <=> Adenylyl sulfate. ATP + Sulfate <=> Diphosphate + Adenylyl sulfate (R00529, EC 2.7.7.4). Catalysed by sulfate adenylyltransferase subunit 1: D0T90_08955; sulfate adenylyltransferase subunit 2: cysD (D0T90_07910).
2) Adenylyl sulfate <=> 3'-Phosphoadenylyl sulfate. Reaction R00509. No gene is listed for this step.
3) 3'-Phosphoadenylyl sulfate <=> Sulfite. Thioredoxin + 3'-Phosphoadenylyl sulfate <=> Thioredoxin disulfide + Sulfite + Adenosine 3',5'-bisphosphate (R02021, EC 1.8.4.8). Catalysed by phosphoadenosine phosphosulfate reductase: D0T90_00790.
4) Sulfite <=> Hydrogen sulfide. Hydrogen sulfide + 3 NADP+ + 3 H2O <=> Sulfite + 3 NADPH + 3 H+ (R00858, EC 1.8.1.2). Catalysed by sulfite reductase (NADPH) flavoprotein alpha-component: D0T90_00805; sulfite reductase (NADPH) hemoprotein beta-component: cysI (D0T90_09360).

[Isoleucine biosynthesis, pyruvate => 2-oxobutanoate (module M00535, partly present)]
1) Pyruvate <=> (R)-2-Methylmalate. Reaction R07399. No gene is listed for this step.
2) (R)-2-Methylmalate <=> 2-Methylmaleate. (R)-2-Methylmalate <=> 2-Methylmaleate + H2O (R03896, EC 4.2.1.35). Catalysed by 3-isopropylmalate/(R)-2-methylmalate dehydratase large subunit: leuC; 3-isopropylmalate/(R)-2-methylmalate dehydratase small subunit: leuD.
3) 2-Methylmaleate <=> D-erythro-3-Methylmalate. 2-Methylmaleate + H2O <=> D-erythro-3-Methylmalate (R03898, EC 4.2.1.35). Catalysed by 3-isopropylmalate/(R)-2-methylmalate dehydratase large subunit: leuC; 3-isopropylmalate/(R)-2-methylmalate dehydratase small subunit: leuD.
4) D-erythro-3-Methylmalate <=> 2-Oxobutanoate. 2-Oxobutanoate + CO2 + NADH + H+ <=> D-erythro-3-Methylmalate + NAD+ (R00994, EC 1.1.1.85). Catalysed by 3-isopropylmalate dehydrogenase: leuB.

[Cysteine biosynthesis, methionine => cysteine (module M00609, partly present)]
1) L-Methionine <=> S-Adenosyl-L-methionine. Orthophosphate + Diphosphate + S-Adenosyl-L-methionine <=> ATP + L-Methionine + H2O (R00177, EC 2.5.1.6). Catalysed by S-adenosylmethionine synthetase: D0T90_07765.
2) S-Adenosyl-L-methionine <=> S-Adenosyl-L-homocysteine. Reaction R10404. No gene is listed for this step.
3) S-Adenosyl-L-homocysteine <=> S-Ribosyl-L-homocysteine. S-Adenosyl-L-homocysteine + H2O <=> S-Ribosyl-L-homocysteine + Adenine (R00194, EC 3.2.2.9). Catalysed by adenosylhomocysteine nucleosidase: D0T90_00215.
4) S-Ribosyl-L-homocysteine <=> L-Homocysteine. S-Ribosyl-L-homocysteine <=> (S)-4,5-Dihydroxypentane-2,3-dione + L-Homocysteine (R01291, EC 4.4.1.21). Catalysed by S-ribosylhomocysteine lyase: D0T90_01980.
5) L-Homocysteine <=> L-Cystathionine. Reaction R10305. No gene is listed for this step.
6) L-Cystathionine <=> L-Cysteine. Reaction R01001. No gene is listed for this step.

[Thiamine biosynthesis, archaea, AIR (+ NAD+) => TMP/TPP (module M00896, partly present)]
1) Glycine + NAD+ <=> ADP-5-ethyl-4-methylthiazole-2-carboxylate. Reaction R12026. No gene is listed for this step.
2) ADP-5-ethyl-4-methylthiazole-2-carboxylate <=> 2-(2-Carboxy-4-methylthiazol-5-yl)ethyl phosphate. Reaction R10711. No gene is listed for this step.
3) New starting compound: Aminoimidazole ribotide <=> 4-Amino-2-methyl-5-(phosphooxymethyl)pyrimidine. Reaction R03472. No gene is listed for this step.
4) 4-Amino-2-methyl-5-(phosphooxymethyl)pyrimidine <=> 4-Amino-5-hydroxymethyl-2-methylpyrimidine diphosphate. Reaction R04509 (thiD), as in step 3 of module M00899.
5) 4-Amino-5-hydroxymethyl-2-methylpyrimidine diphosphate + 2-(2-Carboxy-4-methylthiazol-5-yl)ethyl phosphate <=> Thiamin monophosphate. 4-Amino-5-hydroxymethyl-2-methylpyrimidine diphosphate + 2-(2-Carboxy-4-methylthiazol-5-yl)ethyl phosphate <=> Thiamin monophosphate + Diphosphate + CO2 (R10712, EC 2.5.1.3). Catalysed by thiamine-phosphate pyrophosphorylase: D0T90_01545.
6) Thiamin monophosphate <=> Thiamin diphosphate. ATP + Thiamin monophosphate <=> ADP + Thiamin diphosphate (R00617, EC 2.7.4.16). Catalysed by thiamine-monophosphate kinase: thiL (D0T90_07605).

[Dimethylsulfoniopropionate (DMSP) degradation, cleavage pathway, DMSP => acetyl-CoA (module M00991, partly present)]
1) S,S-Dimethyl-beta-propiothetin <=> Dimethyl sulfide + 3-Hydroxypropanoate. Reaction R13452. No gene is listed for this step.
2) 3-Hydroxypropanoate <=> 3-Oxopropanoate (R13457). Catalysed by 3-hydroxypropionate dehydrogenase: D0T90_02355.
3) 3-Oxopropanoate <=> Acetyl-CoA. 3-Oxopropanoate + CoA + NAD+ <=> Acetyl-CoA + CO2 + NADH + H+ (R00705, EC 1.2.1.18, 1.2.1.27). Catalysed by malonate-semialdehyde dehydrogenase (acetylating) / methylmalonate-semialdehyde dehydrogenase: mmsA (D0T90_02360). Alternatively: 3-Oxopropanoate + CoA + NADP+ <=> Acetyl-CoA + CO2 + NADPH + H+ (R00706, EC 1.2.1.18). Catalysed by malonate-semialdehyde dehydrogenase (acetylating) / methylmalonate-semialdehyde dehydrogenase: mmsA.

[Serine biosynthesis, glycerate-3P => serine (module M00020, partly present)]
1) 3-Phospho-D-glycerate <=> 3-Phosphonooxypyruvate. Reaction R01513. No gene is listed for this step.
2) 3-Phosphonooxypyruvate <=> O-Phospho-L-serine. O-Phospho-L-serine + 2-Oxoglutarate <=> 3-Phosphonooxypyruvate + L-Glutamate (R04173, EC 2.6.1.52). Catalysed by phosphoserine aminotransferase: serC.
3) O-Phospho-L-serine <=> L-Serine. O-Phospho-L-serine + H2O <=> L-Serine + Orthophosphate (R00582, EC 3.1.3.3). Catalysed by phosphoserine phosphatase: serB (D0T90_01760); phosphoserine / homoserine phosphotransferase: thrH.

[C10-C20 isoprenoid biosynthesis, bacteria (module M00364, partly present)]
1) Dimethylallyl diphosphate + Isopentenyl diphosphate <=> Geranyl diphosphate. Dimethylallyl diphosphate + Isopentenyl diphosphate <=> Diphosphate + Geranyl diphosphate (R01658, EC 2.5.1.1). Catalysed by farnesyl diphosphate synthase: D0T90_04575.
2) Geranyl diphosphate + Isopentenyl diphosphate <=> trans,trans-Farnesyl diphosphate. Geranyl diphosphate + Isopentenyl diphosphate <=> Diphosphate + trans,trans-Farnesyl diphosphate (R02003, EC 2.5.1.10). Catalysed by farnesyl diphosphate synthase: D0T90_04575.
3) trans,trans-Farnesyl diphosphate + Isopentenyl diphosphate <=> Geranylgeranyl diphosphate. Reaction R02061. No gene is listed for this step.

[Glycogen degradation, glycogen => glucose-6P (module M00855, partly present)]
1) Starch <=> D-Glucose 1-phosphate. Starch + Orthophosphate <=> Amylose + D-Glucose 1-phosphate (R02111, EC 2.4.1.1). Catalysed by glycogen phosphorylase: D0T90_10080; glycogen debranching enzyme: glgX (D0T90_10075).
2) D-Glucose 1-phosphate <=> D-Glucose 6-phosphate (R08639, EC 5.4.2.2). Catalysed by phosphomannomutase / phosphoglucomutase: D0T90_10280.

[Guanine ribonucleotide degradation, GMP => Urate (module M00959, partly present)]
1) GMP <=> Guanosine. GMP + H2O <=> Guanosine + Orthophosphate (R01227, EC 3.1.3.5). Catalysed by 5'/3'-nucleotidase: surE.
2) Guanosine <=> Guanine. Guanosine + Orthophosphate <=> Guanine + alpha-D-Ribose 1-phosphate (R02147, EC 2.4.2.1). Catalysed by purine-nucleoside/S-methyl-5'-thioadenosine phosphorylase / adenosine deaminase: pgeF.
3) Guanine <=> Xanthine. Reaction R01676. No gene is listed for this step.
4) Xanthine <=> Urate. Reaction R02103 or R02107. No gene is listed for this step.

[GDP-DDmanHep biosynthesis, sedoheptulose-7P => GDP-DDmanHep (module M01028, partly present)]
1) Sedoheptulose 7-phosphate <=> D-glycero-alpha-D-manno-Heptose 7-phosphate (R09769, EC 5.3.1.28). Catalysed by D-sedoheptulose 7-phosphate isomerase: D0T90_03805.
